One subsystem of 1307427.5 (emmamglass/PATHGENN), a genome-scale metabolic model of Fusobacterium vincentii ChDC F8: 55 reactions and 55 genes.
The model file names no subsystems; reactions are grouped by the subsystem or pathway that their identifiers have in BiGG, VMH, KEGG or MetaCyc, so a group may be only a fragment of its pathway.
Gene identifiers with a prefix, such as nmv:NITMOv2_0338, appear to be sequence matches in KEGG and can belong to other species.

reaction | equation | compartment | EC | gene rule | PMID
Sulfate Adenylyltransferase | APS + PPi → Sulfate + ATP | cytosol | 2.7.7.4 | nmv:NITMOv2_0338 or azm:DM194_02820 or bvo:Pan97_30300 or ate:Athe_1194 or pmob:HG718_01310 | -
Adenylylsulfate Kinase | ATP + APS ⇌ 3-phosphoadenylylsulfate + ADP + H+ | cytosol | 2.7.1.25 | nmv:NITMOv2_0338 or azm:DM194_02820 or bvo:Pan97_30300 or pmob:HG718_01310 | -
2'-Deoxyguanosine 5'-diphosphate:oxidized-thioredoxin | GDP + trdrd ⇌ dGDP + H2O + trdox | cytosol | 1.17.4.1 | fus:HMPREF0409_02127 or fnc:HMPREF0946_01403 or psor:RSJ16_14285 | -
Dgmp Phosphotransferase | dGMP + ATP + H+ ⇌ ADP + dGDP | cytosol | 2.7.4.12, 2.7.4.8 | fnc:HMPREF0946_01950 | -
dATP:pyruvate O2-phosphotransferase | Phosphoenolpyruvate + H+ + dGDP ⇌ Pyruvate + dGTP | cytosol | 2.7.1.40 | fnt:HMPREF0405_01793 | -
GTP:pyruvate 2-O-phosphotransferase | GDP + Phosphoenolpyruvate + H+ ⇌ Pyruvate + GTP | cytosol | 2.7.1.40 | fnt:HMPREF0405_01793 | -
dATP:pyruvate 2-O-phosphotransferase | Phosphoenolpyruvate + H+ + dADP ⇌ dATP + Pyruvate | cytosol | 2.7.1.40 | fnt:HMPREF0405_01793 | -
dGTP triphosphohydrolase | dGTP + H2O ⇌ Deoxyguanosine + H+ + Triphosphate | cytosol | 3.1.5.1 | lvs:LOKVESSMR4R_01654 or acta:C1701_22355 | -
2'-Deoxyguanosine 5'-triphosphate diphosphohydrolase | H2O + dGTP → PPi + 2 H+ + dGMP | cytosol | 3.6.1.-, 3.6.1.19 | ntr:B0W44_04475 or cst:CLOST_0588 | -
2'-Deoxyadenosine 5'-diphosphate:oxidized-thioredoxin | ADP + trdrd ⇌ dADP + H2O + trdox | cytosol | 1.17.4.1 | fus:HMPREF0409_02127 or fnc:HMPREF0946_01403 or psor:RSJ16_14285 | -
Atp:Damp Phosphotransferase | dAMP + ATP + H+ ⇌ ADP + dADP | cytosol | 2.7.4.11, 2.7.4.3 | fnc:HMPREF0946_00759 or hsd:SD1D_0338 | -
Adp-Ribose Pyrophosphatase | ADPribose + H2O → ribose-5-phosphate + AMP + 2 H+ | cytosol | 3.6.1.-, 3.6.1.13, 3.6.1.21 | fhw:RN87_07610 or pis:Pisl_1429 or fnc:HMPREF0946_00232 | -
Gtp Diphosphokinase | ATP + GTP ⇌ AMP + 2 H+ + Guanosine 5'-triphosphate,3'-diphosphate | cytosol | 2.7.6.5 | fnc:HMPREF0946_00397 or fnc:HMPREF0946_01172 | -
Guanosine-5'-Triphosphate,3'-Diphosphate Pyrophosphatase | Guanosine 5'-triphosphate,3'-diphosphate + H2O → Guanosine 3',5'-bis(diphosphate) + Phosphate + H+ | cytosol | 3.6.1.11, 3.6.1.40 | tav:G4V39_10830 or tid:Thein_0147 or fnc:HMPREF0946_00341 | -
Guanosine-3',5'-bis(diphosphate) 3'-pyrophosphohydrolase | H2O + Guanosine 3',5'-bis(diphosphate) → PPi + GDP | cytosol | 3.1.7.2 | fnc:HMPREF0946_01172 | -
3.6.4.9-RXN | H2O + ATP → ADP + Phosphate + H+ | cytosol | 3.6.1.15, 3.6.1.3, 3.6.1.5 | ccl:Clocl_2208 or ful:C4N20_00715 or cfm:BJL90_02685 or mhw:ACT01_02145 or saf:SULAZ_1426 or fnt:HMPREF0405_01518 | -
Hypoxanthine Phosphoribosyltransferase | HYXN + PRPP → PPi + H+ + IMP | cytosol | 2.4.2.8 | fnt:HMPREF0405_00322 | -
IMP dehydrogenase | IMP + H2O + NAD ⇌ XMP + NADH + H+ | cytosol | 1.1.1.205 | fnt:HMPREF0405_02144 | -
Gmp Synthetase | ATP + NH3 + XMP → PPi + AMP + 3 H+ + GMP | cytosol | 6.3.4.1, 6.3.5.2 | fnu:FN1444 | -
Guanylate Kinase | ATP + H+ + GMP ⇌ ADP + GDP | cytosol | 2.7.4.8 | fnc:HMPREF0946_01950 | -
GMP synthase | H2O + ATP + L-Glutamine + XMP → PPi + AMP + L-Glutamate + 3 H+ + GMP | cytosol | 6.3.5.2 | fnu:FN1444 | -
ADENYLOSUCCINATE-SYNTHASE-RXN | GTP + L-Aspartate + IMP → Phosphate + GDP + 2 H+ + Adenylosuccinate | cytosol | 6.3.4.4 | fnc:HMPREF0946_01666 | -
6-N-(1,2-dicarboxyethyl)AMP AMP-lyase | Adenylosuccinate ⇌ AMP + Fumarate | cytosol | 4.3.2.2 | fnc:HMPREF0946_00872 | -
6-N-(1,2-Dicarboxyethyl)Amp Amp-Lyase | SAICAR ⇌ Fumarate + AICAR | cytosol | 4.3.2.2 | fnc:HMPREF0946_00872 | -
10-Formyltetrahydrofolate:5'-phosphoribosyl-5-amino-4- | 10-Formyltetrahydrofolate + AICAR ⇌ FAICAR + Tetrahydrofolate | cytosol | 2.1.2.3 | fnc:HMPREF0946_00449 | -
Phosphoribosylglycinamide Formyltransferase | 10-Formyltetrahydrofolate + GAR ⇌ H+ + Tetrahydrofolate + N-Formyl-GAR | cytosol | 2.1.2.2 | fnc:HMPREF0946_00451 | -
Phosphoribosylformylglycinamidine Synthase | L-Glutamine + N-Formyl-GAR + H2O + ATP → 5'-Phosphoribosylformylglycinamidine + ADP + Phosphate + L-Glutamate + H+ | cytosol | 6.3.5.3 | fnt:HMPREF0405_00780 | -
Phosphoribosylformylglycinamidine Cyclo-Ligase | ATP + 5'-Phosphoribosylformylglycinamidine ⇌ AIR + ADP + Phosphate + H+ | cytosol | 6.3.3.1 | fnc:HMPREF0946_00452 | -
IMP 1,2-hydrolase (decyclizing) | FAICAR → H2O + IMP | cytosol | 2.1.2.3, 3.5.4.10 | fnc:HMPREF0946_00449 | -
Diphosphate 5-Phospho-Alpha-D-Ribosyltransferase | Guanine + PRPP → GMP + PPi + H+ | cytosol | 2.4.2.22, 2.4.2.7, 2.4.2.8 | fnt:HMPREF0405_00322 or fnc:HMPREF0946_01819 or fnc:HMPREF0946_01173 or syf:Synpcc7942_2454 | -
Xmp:Pyrophosphate Phosphoribosyltransferase | XAN + PRPP → PPi + H+ + XMP | cytosol | 2.4.2.22, 2.4.2.8 | fnt:HMPREF0405_00322 | -
1-(5'-Phosphoribosyl)-5-Amino-4-Imidazolecarboxamide:Pyrophosphate Phosphoribosyltransferase | 5-Amino-4-imidazolecarboxyamide + PRPP → AICAR + PPi + H+ | cytosol | 2.4.2.7 | fnc:HMPREF0946_01819 or fnc:HMPREF0946_01173 or syf:Synpcc7942_2454 | -
Glutamine Ribosylpyrophosphate 5-Phosphate Amidotransferase | H2O + L-Glutamine + PRPP → PPi + L-Glutamate + H+ + 5-Phosphoribosylamine | cytosol | 2.4.2.14 | fnc:HMPREF0946_00453 | -
Phosphoribosylglycinamide Synthetase | 5-Phosphoribosylamine + ATP + Glycine → GAR + ADP + Phosphate + H+ | cytosol | 6.3.4.13 | fnc:HMPREF0946_00448 | -
2'-Deoxyinosine-5'-triphosphate pyrophosphohydrolase | dITP + H2O → dIMP + PPi + 2 H+ | cytosol | 3.6.1.-, 3.6.1.19 | ntr:B0W44_04475 or cst:CLOST_0588 | -
XTP pyrophosphohydrolase | XTP + H2O → PPi + 2 H+ + XMP | cytosol | 3.6.1.-, 3.6.1.19, 3.6.1.66 | ntr:B0W44_04475 or cst:CLOST_0588 | -
GTP diphosphohydrolase (diphosphate-forming) | H2O + GTP → PPi + 2 H+ + GMP | cytosol | 3.6.1.19, 3.6.1.8 | ntr:B0W44_04475 or cst:CLOST_0588 | -
Inosine 5'-triphosphate pyrophosphohydrolase | H2O + ITP → PPi + 2 H+ + IMP | cytosol | 3.6.1.-, 3.6.1.19, 3.6.1.8 | ntr:B0W44_04475 or cst:CLOST_0588 | -
Deoxyguanosine:orthophosphate ribosyltransferase | deoxyribose-1-phosphate + Guanine → Phosphate + Deoxyguanosine | cytosol | 2.4.2.1, 2.4.2.4 | apv:Apar_0977 or fnt:HMPREF0405_01315 | -
Purine Nucleoside Phosphorylase | Adenosine + Phosphate ⇌ Adenine + Ribose 1-phosphate | cytosol | 2.4.2.1 | apv:Apar_0977 or fnt:HMPREF0405_01315 | -
ADENPRIBOSYLTRAN-RXN | PRPP + Adenine → PPi + AMP + H+ | cytosol | 2.4.2.7, 2.4.2.8 | fnt:HMPREF0405_00322 or fnc:HMPREF0946_01819 or fnc:HMPREF0946_01173 or syf:Synpcc7942_2454 | -
Deoxyadenosine:orthophosphate ribosyltransferase | Adenine + deoxyribose-1-phosphate → Deoxyadenosine + Phosphate | cytosol | 2.4.2.1 | apv:Apar_0977 or fnt:HMPREF0405_01315 | -
Inosine:Phosphate Alpha-D-Ribosyltransferase | HYXN + Ribose 1-phosphate → Inosine + Phosphate | cytosol | 2.4.2.1, 2.4.2.15 | apv:Apar_0977 or fnt:HMPREF0405_01315 | -
Xanthosine:Orthophosphate Ribosyltransferase | XAN + Ribose 1-phosphate → Xanthosine + Phosphate | cytosol | 2.4.2.-, 2.4.2.1 | apv:Apar_0977 or fnt:HMPREF0405_01315 | -
Purine Nucleoside Phosphorylase | Guanine + Ribose 1-phosphate → Guanosine + Phosphate | cytosol | 2.4.2.1, 2.4.2.15 | apv:Apar_0977 or fnt:HMPREF0405_01315 | -
Deoxyinosine:orthophosphate ribosyltransferase | HYXN + deoxyribose-1-phosphate → Deoxyinosine + Phosphate | cytosol | 2.4.2.1, 2.4.2.4 | apv:Apar_0977 or fnt:HMPREF0405_01315 | -
APS:ATP adenylyltransferase | ATP + APS → AppppA + Sulfate + H+ | cytosol | 2.7.7.53 | pfi:PFC_04760 | -
Bis(5'-Nucleosyl)-Tetraphosphatase (Symmetrical) | H2O + AppppA ⇌ 2 ADP | cytosol | 3.6.1.41 | mht:D648_14340 or bbay:A4V04_08670 | -
ADP:ATP adenylyltransferase | ATP + ADP → Phosphate + H+ + AppppA | cytosol | 2.7.7.53 | pfi:PFC_04760 | -
5-carboxyamino-1-(5-phospho-D-ribosyl)imidazole carboxymutase | 5'-Phosphoribosyl-4-carboxy-5-aminoimidazole → 5-phosphoribosyl-5-carboxyaminoimidazole + H+ | cytosol | 5.4.99.18 | fnc:HMPREF0946_00455 | -
Adenylokinase | ATP + AMP + H+ ⇌ 2 ADP | cytosol | 2.7.4.3 | fnc:HMPREF0946_00759 or hsd:SD1D_0338 | -
Adenylate Cyclase, Nucleus | ATP → cAMP + PPi + H+ | cytosol | 4.6.1.1 | sulr:B649_05835 or ter:Tery_3412 or sok:D0B54_20820 | -
Adenosine 3',5'-Phosphate 5'-Nucleotidohydrolase, Nucleus | H2O + cAMP → AMP + H+ | cytosol | 3.1.4.17, 3.1.4.53 | barb:AOA66_0245 | -
Guanylate Cyclase, Nucleus | GTP → cGMP + PPi + H+ | cytosol | 4.6.1.1, 4.6.1.2 | sulr:B649_05835 or ter:Tery_3412 or sok:D0B54_20820 | -
Phosphoribosylaminoimidazole-Succinocarboxamide Synthetase | ATP + L-Aspartate + 5'-Phosphoribosyl-4-carboxy-5-aminoimidazole → ADP + Phosphate + 2 H+ + SAICAR | cytosol | 6.3.2.6 | fnc:HMPREF0946_00454 | -

Genes: nmv:NITMOv2_0338, azm:DM194_02820, bvo:Pan97_30300, ate:Athe_1194, pmob:HG718_01310, tav:G4V39_10830, tid:Thein_0147, fnc:HMPREF0946_00341, fnt:HMPREF0405_00780, fus:HMPREF0409_02127, fnc:HMPREF0946_01403, psor:RSJ16_14285, fhw:RN87_07610, pis:Pisl_1429, fnc:HMPREF0946_00232, fnc:HMPREF0946_00397, fnc:HMPREF0946_01172, ccl:Clocl_2208, ful:C4N20_00715, cfm:BJL90_02685, mhw:ACT01_02145, saf:SULAZ_1426, fnt:HMPREF0405_01518, fnt:HMPREF0405_02144, fnc:HMPREF0946_00448, fnt:HMPREF0405_00322, fnc:HMPREF0946_01819, fnc:HMPREF0946_01173, syf:Synpcc7942_2454, fnc:HMPREF0946_00451, fnc:HMPREF0946_00453, fnc:HMPREF0946_01950, lvs:LOKVESSMR4R_01654, acta:C1701_22355, ntr:B0W44_04475, cst:CLOST_0588, fnc:HMPREF0946_00449, apv:Apar_0977, fnt:HMPREF0405_01315, pfi:PFC_04760, fnc:HMPREF0946_00455, fnc:HMPREF0946_00759, hsd:SD1D_0338, fnc:HMPREF0946_00872, sulr:B649_05835, ter:Tery_3412, sok:D0B54_20820, fnt:HMPREF0405_01793, mht:D648_14340, bbay:A4V04_08670, barb:AOA66_0245, fnc:HMPREF0946_01666, fnu:FN1444, fnc:HMPREF0946_00452, fnc:HMPREF0946_00454

Subsystem: Purine metabolism